Starch and sucrose metabolism in an organism or community that the file does not name
Subsystem of ModelinRefCondition_pgp183_6_9_12_c (bgoli/cbmpy-dev), a genome-scale metabolic model of an organism or community that the file does not name. It holds 3 reactions.
The model file names no subsystems; reactions are grouped by the subsystem or pathway that their identifiers have in BiGG, VMH, KEGG or MetaCyc, so a group may be only a fragment of its pathway.

reaction | equation | compartment | EC | gene rule | PMID
glucosylglycerol-phosphate synthase | Glycerol 3-phosphate + ADPglucose -> ADP + H+ + 2-(beta-D-Glucosyl)-sn-glycerol 3-phosphate | cytosol | 2.4.1.213 | - | -
glucosylglycerol 3-phosphatase | H2O + 2-(beta-D-Glucosyl)-sn-glycerol 3-phosphate -> Phosphate + 2-(beta-D-Glucosyl)-sn-glycerol | cytosol | 3.1.3.69 | - | -
alpha-glucosidase | H2O + Maltose -> 2 D-Glucose | cytosol | 3.2.1.20 | - | -